Coenzyme A Biosynthesis; Branched Chain Amino Acid Biosynthesis in an organism or community that the file does not name
Subsystem of iMR539_curated (GabYvonDurocher/etcGEMs), a genome-scale metabolic model of an organism or community that the file does not name. It holds 5 reactions and 2 genes.

1. (R)-2,3-Dihydroxy-3-methylpentanoate:NADP+ oxidoreductase (rxn03435[c0]), EC 1.1.1.86
   NADP + 2,3-Dihydroxy-3-methylvalerate ⇌ H+ + NADPH + (R)-3-Hydroxy-3-methyl-2-oxopentanoate  (cytosol)
   Genes: MMP0654

2. (S)-2-Aceto-2-hydroxybutanoate:NADP+ oxidoreductase (isomerizing) (rxn03436[c0]), EC 1.1.1.86, 5.4.99.3
   2-Aceto-2-hydroxybutanoate ⇌ (R)-3-Hydroxy-3-methyl-2-oxopentanoate  (cytosol)
   Genes: MMP0654

3. 2,3-Dihydroxy-3-methylbutanoate:NADP+ oxidoreductase (isomerizing) (rxn02186[c0]), EC 1.1.1.86
   H+ + NADPH + ALCTT ⇌ NADP + 2,3-Dihydroxy-isovalerate  (cytosol)
   Genes: MMP0654

4. (R)-2,3-Dihydroxy-3-methylbutanoate:NADP+ oxidoreductase (rxn03068[c0]), EC 1.1.1.86
   NADP + 2,3-Dihydroxy-isovalerate ⇌ H+ + NADPH + 2-Oxo-3-hydroxyisovalerate  (cytosol)
   Genes: MMP0654

5. (R)-Pantoate:NADP+ 2-oxidoreductase (rxn01790[c0]), EC 1.1.1.169
   NADP + Pantoate ⇌ H+ + NADPH + 2-Dehydropantoate  (cytosol)
   Genes: MMP0672 or MMP0654

Genes: MMP0654, MMP0672